One subsystem of EMBL GEMs Bartonella quintana str Toulouse, a genome-scale metabolic model of Bartonella quintana str Toulouse: 76 reactions and 21 genes.
The model file names no subsystems; reactions are grouped by the subsystem or pathway that their identifiers have in BiGG, VMH, KEGG or MetaCyc, so a group may be only a fragment of its pathway.

1. 1,2 diacylglycerol transport via flipping (periplasm to cytoplasm, n-C12:0)
   1,2-Diacyl-sn-glycerol (didodecanoyl, n-C12:0) [periplasm] → 1,2-Diacyl-sn-glycerol (didodecanoyl, n-C12:0) [cytosol]

2. 1,2 diacylglycerol transport via flipping (periplasm to cytoplasm, n-C14:0)
   1,2-Diacyl-sn-glycerol (ditetradecanoyl, n-C14:0) [periplasm] → 1,2-Diacyl-sn-glycerol (ditetradecanoyl, n-C14:0) [cytosol]

3. 1,2 diacylglycerol transport via flipping (periplasm to cytoplasm, n-C14:1)
   1,2-Diacyl-sn-glycerol (ditetradec-7-enoyl, n-C14:1) [periplasm] → 1,2-Diacyl-sn-glycerol (ditetradec-7-enoyl, n-C14:1) [cytosol]

4. 1,2 diacylglycerol transport via flipping (periplasm to cytoplasm, n-C16:0)
   1,2-Diacyl-sn-glycerol (dihexadecanoyl, n-C16:0) [periplasm] → 1,2-Diacyl-sn-glycerol (dihexadecanoyl, n-C16:0) [cytosol]

5. 1,2 diacylglycerol transport via flipping (periplasm to cytoplasm, n-C16:1)
   1,2-Diacyl-sn-glycerol (dihexadec-9-enoyl, n-C16:1) [periplasm] → 1,2-Diacyl-sn-glycerol (dihexadec-9-enoyl, n-C16:1) [cytosol]

6. 1,2 diacylglycerol transport via flipping (periplasm to cytoplasm, n-C18:0)
   1,2-Diacyl-sn-glycerol (dioctadecanoyl, n-C18:0) [periplasm] → 1,2-Diacyl-sn-glycerol (dioctadecanoyl, n-C18:0) [cytosol]

7. 1,2 diacylglycerol transport via flipping (periplasm to cytoplasm, n-C18:1)
   1,2-Diacyl-sn-glycerol (dioctadec-11-enoyl, n-C18:1) [periplasm] → 1,2-Diacyl-sn-glycerol (dioctadec-11-enoyl, n-C18:1) [cytosol]

8. 2-Acyl-sn-glycero-3-phosphatidate (n-C14:1) transporter via facilitated diffusion (periplasm)
   2-tetradec-7-enoyl-sn-glycerol 3-phosphate [periplasm] → 2-tetradec-7-enoyl-sn-glycerol 3-phosphate [cytosol]

9. 2-Acyl-sn-glycero-3-phosphatidate (n-C16:1) transporter via facilitated diffusion (periplasm)
   2-hexadec-9-enoyl-sn-glycerol 3-phosphate [periplasm] → 2-hexadec-9-enoyl-sn-glycerol 3-phosphate [cytosol]

10. 2-Acyl-sn-glycero-3-phosphoethanolamine (n-C12:0) transporter via facilitated diffusion (periplasm)
   2-Acyl-sn-glycero-3-phosphoethanolamine (n-C12:0) [periplasm] → 2-Acyl-sn-glycero-3-phosphoethanolamine (n-C12:0) [cytosol]

11. 2-Acyl-sn-glycero-3-phosphoethanolamine (n-C14:0) transporter via facilitated diffusion (periplasm)
   2-Acyl-sn-glycero-3-phosphoethanolamine (n-C14:0) [periplasm] → 2-Acyl-sn-glycero-3-phosphoethanolamine (n-C14:0) [cytosol]

12. 3OXOADPt LPAREN pp RPAREN
   H+ [periplasm] + 3-Oxoadipate [periplasm] ⇌ H+ [cytosol] + 3-Oxoadipate [cytosol]
   Genes: WP_011179584.1

13. 2-oxoglutarate reversible transport via symport (periplasm)
   2-Oxoglutarate [periplasm] + H+ [periplasm] ⇌ 2-Oxoglutarate [cytosol] + H+ [cytosol]
   Genes: WP_011179584.1

14. L-alanine transport in via proton symport (periplasm)
   L-Alanine [periplasm] + H+ [periplasm] → L-Alanine [cytosol] + H+ [cytosol]
   Genes: WP_011179574.1

15. L-aspartate transport via ABC system (periplasm), EC 3.6.3.21
   ATP [cytosol] + H2O [cytosol] + L-Aspartate [periplasm] → ADP [cytosol] + L-Aspartate [cytosol] + H+ [cytosol] + Phosphate [cytosol]
   Genes: WP_011179558.1 and WP_011179559.1 and WP_011179560.1 and MF1_RS02140 [WP_011179561_1]

16. Beta-alanine transport in via proton symport (periplasm)
   Beta-Alanine [periplasm] + H+ [periplasm] → Beta-Alanine [cytosol] + H+ [cytosol]
   Genes: WP_011179574.1

17. CO2 transporter via diffusion (periplasm)
   CO2 [periplasm] ⇌ CO2 [cytosol]
   Genes: none (spontaneous)

18. D-alanine transport in via proton symport (periplasm)
   D-Alanine [periplasm] + H+ [periplasm] → D-Alanine [cytosol] + H+ [cytosol]
   Genes: WP_011179574.1

19. D-serine transport in via proton symport (periplasm)
   H+ [periplasm] + D-Serine [periplasm] → H+ [cytosol] + D-Serine [cytosol]
   Genes: WP_011179574.1

20. Iron (II) transport via ABC system (GTP) (periplasm)
   GTP [cytosol] + H2O [cytosol] + Fe2+ [periplasm] → Fe2+ [cytosol] + GDP [cytosol] + H+ [cytosol] + Phosphate [cytosol]
   Genes: WP_011178967.1

21. Iron (III) transport via ABC system (GTP) (periplasm)
   GTP [cytosol] + H2O [cytosol] + Fe3+ [periplasm] → Fe3+ [cytosol] + GDP [cytosol] + H+ [cytosol] + Phosphate [cytosol]
   Genes: WP_011178967.1

22. Enterochelin transport2 via ABC system periplasm
   ATP [cytosol] + Enterochelin [cytosol] + H2O [cytosol] → ADP [cytosol] + H+ [cytosol] + Phosphate [cytosol] + Enterochelin [periplasm]
   Genes: WP_011179173.1

23. Formate transport via diffusion (cytoplasm to periplasm)
   Formate [cytosol] → Formate [periplasm]

24. Sn-glycerol-3-phosphocholine transport via ABC system (periplasm)
   ATP [cytosol] + H2O [cytosol] + Sn-Glycero-3-phosphocholine [periplasm] → ADP [cytosol] + Sn-Glycero-3-phosphocholine [cytosol] + H+ [cytosol] + Phosphate [cytosol]
   Genes: MF1_RS00850 [WP_011178991_1] and ugpE [WP_011178992_1] and WP_011178993.1 and WP_011178994.1

25. Sn-glycerol-3-phosphoethanolamine transport via ABC system (periplasm)
   ATP [cytosol] + H2O [cytosol] + Sn-Glycero-3-phosphoethanolamine [periplasm] → ADP [cytosol] + Sn-Glycero-3-phosphoethanolamine [cytosol] + H+ [cytosol] + Phosphate [cytosol]
   Genes: MF1_RS00850 [WP_011178991_1] and ugpE [WP_011178992_1] and WP_011178993.1 and WP_011178994.1

26. Sn-glycerol-3-phosphoglycerol transport via ABC system (periplasm)
   ATP [cytosol] + H2O [cytosol] + Glycerophosphoglycerol [periplasm] → ADP [cytosol] + Glycerophosphoglycerol [cytosol] + H+ [cytosol] + Phosphate [cytosol]
   Genes: MF1_RS00850 [WP_011178991_1] and ugpE [WP_011178992_1] and WP_011178993.1 and WP_011178994.1

27. Sn-glycerol-3-phosphoethanolamine transport via ABC system (periplasm)
   ATP [cytosol] + H2O [cytosol] + Sn-Glycero-3-phospho-1-inositol [periplasm] → ADP [cytosol] + Sn-Glycero-3-phospho-1-inositol [cytosol] + H+ [cytosol] + Phosphate [cytosol]
   Genes: MF1_RS00850 [WP_011178991_1] and ugpE [WP_011178992_1] and WP_011178993.1 and WP_011178994.1

28. Sn-glycerol-3-phosphoserine transport via ABC system (periplasm)
   ATP [cytosol] + H2O [cytosol] + Glycerophosphoserine [periplasm] → ADP [cytosol] + Glycerophosphoserine [cytosol] + H+ [cytosol] + Phosphate [cytosol]
   Genes: MF1_RS00850 [WP_011178991_1] and ugpE [WP_011178992_1] and WP_011178993.1 and WP_011178994.1

29. L-glutamate transport via ABC system (periplasm), EC 3.6.3.21
   ATP [cytosol] + H2O [cytosol] + L-Glutamate [periplasm] → ADP [cytosol] + L-Glutamate [cytosol] + H+ [cytosol] + Phosphate [cytosol]
   Genes: WP_011179558.1 and WP_011179559.1 and WP_011179560.1 and MF1_RS02140 [WP_011179561_1]

30. Sn-Glycerol 2-phosphate transport via ABC system (periplasm)
   ATP [cytosol] + H2O [cytosol] + Glycerol 2-phosphate [periplasm] → ADP [cytosol] + Glycerol 2-phosphate [cytosol] + H+ [cytosol] + Phosphate [cytosol]
   Genes: MF1_RS00850 [WP_011178991_1] and ugpE [WP_011178992_1] and WP_011178993.1 and WP_011178994.1

31. Sn-Glycerol 3-phosphate transport via ABC system (periplasm), EC 3.6.3.20
   ATP [cytosol] + H2O [cytosol] + Glycerol 3-phosphate [periplasm] → ADP [cytosol] + Glycerol 3-phosphate [cytosol] + H+ [cytosol] + Phosphate [cytosol]
   Genes: MF1_RS00850 [WP_011178991_1] and ugpE [WP_011178992_1] and WP_011178993.1 and WP_011178994.1

32. Glycerol transport via channel (periplasm)
   Glycerol [cytosol] ⇌ Glycerol [periplasm]
   Genes: none (spontaneous)

33. Glycine transport in via proton symport (periplasm)
   Glycine [periplasm] + H+ [periplasm] → Glycine [cytosol] + H+ [cytosol]
   Genes: WP_011179574.1

34. H2O transport via diffusion (periplasm)
   H2O [periplasm] ⇌ H2O [cytosol]
   Genes: none (spontaneous)

35. Hydrogen transport diffusion (periplasm)
   H2 [periplasm] ⇌ H2 [cytosol]
   Genes: none (spontaneous)

36. L-histidine reversible transport via proton symport (periplasm)
   H+ [periplasm] + L-Histidine [periplasm] ⇌ H+ [cytosol] + L-Histidine [cytosol]
   Genes: WP_011179074.1

37. KDO(2)-lipid IV A transport via ABC system (periplasm)
   ATP [cytosol] + H2O [cytosol] + KDO(2)-lipid IV(A) [cytosol] → ADP [cytosol] + H+ [cytosol] + Phosphate [cytosol] + KDO(2)-lipid IV(A) [periplasm]
   Genes: WP_011178877.1 or WP_011179227.1 or WP_011179828.1

38. Methanol reversible transport via diffusion (periplasm)
   Methanol [periplasm] ⇌ Methanol [cytosol]
   Genes: none (spontaneous)

39. Nitrate transport via ABC system (periplasm), EC 3.6.3.26
   ATP [cytosol] + H2O [cytosol] + Nitrate [periplasm] → ADP [cytosol] + H+ [cytosol] + Nitrate [cytosol] + Phosphate [cytosol]

40. Phosphatidate transport via ABC system (n-C12:0, periplasm)
   ATP [cytosol] + H2O [cytosol] + 1,2-didodecanoyl-sn-glycerol 3-phosphate [cytosol] → ADP [cytosol] + H+ [cytosol] + Phosphate [cytosol] + 1,2-didodecanoyl-sn-glycerol 3-phosphate [periplasm]
   Genes: WP_011178877.1 or WP_011179227.1 or WP_011179828.1

41. Phosphatidate transport via ABC system (n-C14:0, periplasm)
   ATP [cytosol] + H2O [cytosol] + 1,2-ditetradecanoyl-sn-glycerol 3-phosphate [cytosol] → ADP [cytosol] + H+ [cytosol] + Phosphate [cytosol] + 1,2-ditetradecanoyl-sn-glycerol 3-phosphate [periplasm]
   Genes: WP_011178877.1 or WP_011179227.1 or WP_011179828.1

42. Phosphatidate transport via ABC system (n-C14:1, periplasm)
   ATP [cytosol] + H2O [cytosol] + 1,2-ditetradec-7-enoyl-sn-glycerol 3-phosphate [cytosol] → ADP [cytosol] + H+ [cytosol] + Phosphate [cytosol] + 1,2-ditetradec-7-enoyl-sn-glycerol 3-phosphate [periplasm]
   Genes: WP_011178877.1 or WP_011179227.1 or WP_011179828.1

43. Phosphatidate transport via ABC system (n-C16:0, periplasm)
   ATP [cytosol] + H2O [cytosol] + 1,2-dihexadecanoyl-sn-glycerol 3-phosphate [cytosol] → ADP [cytosol] + H+ [cytosol] + Phosphate [cytosol] + 1,2-dihexadecanoyl-sn-glycerol 3-phosphate [periplasm]
   Genes: WP_011178877.1 or WP_011179227.1 or WP_011179828.1

44. Phosphatidate transport via ABC system (n-C16:1, periplasm)
   ATP [cytosol] + H2O [cytosol] + 1,2-dihexadec-9-enoyl-sn-glycerol 3-phosphate [cytosol] → ADP [cytosol] + H+ [cytosol] + Phosphate [cytosol] + 1,2-dihexadec-9-enoyl-sn-glycerol 3-phosphate [periplasm]
   Genes: WP_011178877.1 or WP_011179227.1 or WP_011179828.1

45. Phosphatidate transport via ABC system (n-C18:0, periplasm)
   ATP [cytosol] + H2O [cytosol] + 1,2-dioctadecanoyl-sn-glycerol 3-phosphate [cytosol] → ADP [cytosol] + H+ [cytosol] + Phosphate [cytosol] + 1,2-dioctadecanoyl-sn-glycerol 3-phosphate [periplasm]
   Genes: WP_011178877.1 or WP_011179227.1 or WP_011179828.1

46. Phosphatidate transport via ABC system (n-C18:1, periplasm)
   ATP [cytosol] + H2O [cytosol] + 1,2-dioctadec-11-enoyl-sn-glycerol 3-phosphate [cytosol] → ADP [cytosol] + H+ [cytosol] + Phosphate [cytosol] + 1,2-dioctadec-11-enoyl-sn-glycerol 3-phosphate [periplasm]
   Genes: WP_011178877.1 or WP_011179227.1 or WP_011179828.1

47. Phosphatidylethanolamine transport via ABC system (n-C12:0, periplasm)
   ATP [cytosol] + H2O [cytosol] + Phosphatidylethanolamine (didodecanoyl, n-C12:0) [cytosol] → ADP [cytosol] + H+ [cytosol] + Phosphate [cytosol] + Phosphatidylethanolamine (didodecanoyl, n-C12:0) [periplasm]
   Genes: WP_011178877.1 or WP_011179227.1 or WP_011179828.1

48. Phosphatidylethanolamine transport via ABC system (n-C14:0, periplasm)
   ATP [cytosol] + H2O [cytosol] + Phosphatidylethanolamine (ditetradecanoyl, n-C14:0) [cytosol] → ADP [cytosol] + H+ [cytosol] + Phosphate [cytosol] + Phosphatidylethanolamine (ditetradecanoyl, n-C14:0) [periplasm]
   Genes: WP_011178877.1 or WP_011179227.1 or WP_011179828.1

49. Phosphatidylethanolamine transport via ABC system (n-C16:0, periplasm)
   ATP [cytosol] + H2O [cytosol] + Phosphatidylethanolamine (dihexadecanoyl, n-C16:0) [cytosol] → ADP [cytosol] + H+ [cytosol] + Phosphate [cytosol] + Phosphatidylethanolamine (dihexadecanoyl, n-C16:0) [periplasm]
   Genes: WP_011178877.1 or WP_011179227.1 or WP_011179828.1

50. Phosphatidylethanolamine transport via ABC system (n-C16:1, periplasm)
   ATP [cytosol] + H2O [cytosol] + Phosphatidylethanolamine (dihexadec-9enoyl, n-C16:1) [cytosol] → ADP [cytosol] + H+ [cytosol] + Phosphate [cytosol] + Phosphatidylethanolamine (dihexadec-9enoyl, n-C16:1) [periplasm]
   Genes: WP_011178877.1 or WP_011179227.1 or WP_011179828.1

51. Phosphatidylethanolamine transport via ABC system (n-C18:0, periplasm)
   ATP [cytosol] + H2O [cytosol] + Phosphatidylethanolamine (dioctadecanoyl, n-C18:0) [cytosol] → ADP [cytosol] + H+ [cytosol] + Phosphate [cytosol] + Phosphatidylethanolamine (dioctadecanoyl, n-C18:0) [periplasm]
   Genes: WP_011178877.1 or WP_011179227.1 or WP_011179828.1

52. Phosphatidylethanolamine transport via ABC system (n-C18:1, periplasm)
   ATP [cytosol] + H2O [cytosol] + Phosphatidylethanolamine (dioctadec-11-enoyl, n-C18:1) [cytosol] → ADP [cytosol] + H+ [cytosol] + Phosphate [cytosol] + Phosphatidylethanolamine (dioctadec-11-enoyl, n-C18:1) [periplasm]
   Genes: WP_011178877.1 or WP_011179227.1 or WP_011179828.1

53. Phosphatidylglycerol transport via ABC system (n-C12:0, periplasm)
   ATP [cytosol] + H2O [cytosol] + Phosphatidylglycerol (didodecanoyl, n-C12:0) [cytosol] → ADP [cytosol] + H+ [cytosol] + Phosphate [cytosol] + Phosphatidylglycerol (didodecanoyl, n-C12:0) [periplasm]
   Genes: WP_011178877.1 or WP_011179227.1 or WP_011179828.1

54. Phosphatidylglycerol transport via ABC system (n-C14:0, periplasm)
   ATP [cytosol] + H2O [cytosol] + Phosphatidylglycerol (ditetradecanoyl, n-C14:0) [cytosol] → ADP [cytosol] + H+ [cytosol] + Phosphate [cytosol] + Phosphatidylglycerol (ditetradecanoyl, n-C14:0) [periplasm]
   Genes: WP_011178877.1 or WP_011179227.1 or WP_011179828.1

55. Phosphatidylglycerol transport via ABC system (n-C14:1, periplasm)
   ATP [cytosol] + H2O [cytosol] + Phosphatidylglycerol (ditetradec-7-enoyl, n-C14:1) [cytosol] → ADP [cytosol] + H+ [cytosol] + Phosphate [cytosol] + Phosphatidylglycerol (ditetradec-7-enoyl, n-C14:1) [periplasm]
   Genes: WP_011178877.1 or WP_011179227.1 or WP_011179828.1

56. Phosphatidylglycerol transport via ABC system (n-C16:0, periplasm)
   ATP [cytosol] + H2O [cytosol] + Phosphatidylglycerol (dihexadecanoyl, n-C16:0) [cytosol] → ADP [cytosol] + H+ [cytosol] + Phosphate [cytosol] + Phosphatidylglycerol (dihexadecanoyl, n-C16:0) [periplasm]
   Genes: WP_011178877.1 or WP_011179227.1 or WP_011179828.1

57. Phosphatidylglycerol transport via ABC system (n-C16:1, periplasm)
   ATP [cytosol] + H2O [cytosol] + Phosphatidylglycerol (dihexadec-9-enoyl, n-C16:1) [cytosol] → ADP [cytosol] + H+ [cytosol] + Phosphate [cytosol] + Phosphatidylglycerol (dihexadec-9-enoyl, n-C16:1) [periplasm]
   Genes: WP_011178877.1 or WP_011179227.1 or WP_011179828.1

58. Phosphatidylglycerol transport via ABC system (n-C18:0, periplasm)
   ATP [cytosol] + H2O [cytosol] + Phosphatidylglycerol (dioctadecanoyl, n-C18:0) [cytosol] → ADP [cytosol] + H+ [cytosol] + Phosphate [cytosol] + Phosphatidylglycerol (dioctadecanoyl, n-C18:0) [periplasm]
   Genes: WP_011178877.1 or WP_011179227.1 or WP_011179828.1

59. Phosphatidylglycerol transport via ABC system (n-C18:1, periplasm)
   ATP [cytosol] + H2O [cytosol] + Phosphatidylglycerol (dioctadec-11-enoyl, n-C18:1) [cytosol] → ADP [cytosol] + H+ [cytosol] + Phosphate [cytosol] + Phosphatidylglycerol (dioctadec-11-enoyl, n-C18:1) [periplasm]
   Genes: WP_011178877.1 or WP_011179227.1 or WP_011179828.1

60. Phosphatidylglycerophosphate transport via ABC system (n-C12:0, periplasm)
   ATP [cytosol] + H2O [cytosol] + Phosphatidylglycerophosphate (didodecanoyl, n-C12:0) [cytosol] → ADP [cytosol] + H+ [cytosol] + Phosphate [cytosol] + Phosphatidylglycerophosphate (didodecanoyl, n-C12:0) [periplasm]
   Genes: WP_011178877.1 or WP_011179227.1 or WP_011179828.1

61. Phosphatidylglycerophosphate transport via ABC system (n-C14:0, periplasm)
   ATP [cytosol] + H2O [cytosol] + Phosphatidylglycerophosphate (ditetradecanoyl, n-C14:0) [cytosol] → ADP [cytosol] + H+ [cytosol] + Phosphate [cytosol] + Phosphatidylglycerophosphate (ditetradecanoyl, n-C14:0) [periplasm]
   Genes: WP_011178877.1 or WP_011179227.1 or WP_011179828.1

62. Phosphatidylglycerophosphate transport via ABC system (n-C14:1, periplasm)
   ATP [cytosol] + H2O [cytosol] + Phosphatidylglycerophosphate (ditetradec-7-enoyl, n-C14:1) [cytosol] → ADP [cytosol] + H+ [cytosol] + Phosphate [cytosol] + Phosphatidylglycerophosphate (ditetradec-7-enoyl, n-C14:1) [periplasm]
   Genes: WP_011178877.1 or WP_011179227.1 or WP_011179828.1

63. Phosphatidylglycerophosphate transport via ABC system (n-C16:0, periplasm)
   ATP [cytosol] + H2O [cytosol] + Phosphatidylglycerophosphate (dihexadecanoyl, n-C16:0) [cytosol] → ADP [cytosol] + H+ [cytosol] + Phosphate [cytosol] + Phosphatidylglycerophosphate (dihexadecanoyl, n-C16:0) [periplasm]
   Genes: WP_011178877.1 or WP_011179227.1 or WP_011179828.1

64. Phosphatidylglycerophosphate transport via ABC system (n-C16:1, periplasm)
   ATP [cytosol] + H2O [cytosol] + Phosphatidylglycerophosphate (dihexadec-9-enoyl, n-C16:1) [cytosol] → ADP [cytosol] + H+ [cytosol] + Phosphate [cytosol] + Phosphatidylglycerophosphate (dihexadec-9-enoyl, n-C16:1) [periplasm]
   Genes: WP_011178877.1 or WP_011179227.1 or WP_011179828.1

65. Phosphatidylglycerophosphate transport via ABC system (n-C18:0, periplasm)
   ATP [cytosol] + H2O [cytosol] + Phosphatidylglycerophosphate (dioctadecanoyl, n-C18:0) [cytosol] → ADP [cytosol] + H+ [cytosol] + Phosphate [cytosol] + Phosphatidylglycerophosphate (dioctadecanoyl, n-C18:0) [periplasm]
   Genes: WP_011178877.1 or WP_011179227.1 or WP_011179828.1

66. Phosphatidylglycerophosphate transport via ABC system (n-C18:1, periplasm)
   ATP [cytosol] + H2O [cytosol] + Phosphatidylglycerophosphate (dioctadec-11-enoyl, n-C18:1) [cytosol] → ADP [cytosol] + H+ [cytosol] + Phosphate [cytosol] + Phosphatidylglycerophosphate (dioctadec-11-enoyl, n-C18:1) [periplasm]
   Genes: WP_011178877.1 or WP_011179227.1 or WP_011179828.1

67. L-phenylalanine reversible transport via proton symport (periplasm)
   H+ [periplasm] + L-Phenylalanine [periplasm] ⇌ H+ [cytosol] + L-Phenylalanine [cytosol]
   Genes: WP_011179074.1

68. H+/Propionate symporter (periplasm)
   H+ [periplasm] + Propionate (n-C3:0) [periplasm] → H+ [cytosol] + Propionate (n-C3:0) [cytosol]

69. L-Prolinylglycine (Pro-Gly) transport via ABC system (periplasm)
   ATP [cytosol] + H2O [cytosol] + L-Prolinylglycine [periplasm] → ADP [cytosol] + H+ [cytosol] + Phosphate [cytosol] + L-Prolinylglycine [cytosol]

70. L-proline reversible transport via proton symport (periplasm)
   H+ [periplasm] + L-Proline [periplasm] ⇌ H+ [cytosol] + L-Proline [cytosol]
   Genes: WP_011179416.1

71. Salmochelin S4 transport via ABC system periplasm
   ATP [cytosol] + H2O [cytosol] + Salmochelin-S4 [cytosol] → ADP [cytosol] + H+ [cytosol] + Phosphate [cytosol] + Salmochelin-S4 [periplasm]
   Genes: WP_011179173.1

72. Shikimate transport in via proton symport (periplasm)
   H+ [periplasm] + Shikimate [periplasm] → H+ [cytosol] + Shikimate [cytosol]
   Genes: WP_034449185.1

73. L-tryptophan reversible transport via proton symport (periplasm)
   H+ [periplasm] + L-Tryptophan [periplasm] ⇌ H+ [cytosol] + L-Tryptophan [cytosol]
   Genes: WP_011179074.1

74. L-tyrosine reversible transport via proton symport (periplasm)
   H+ [periplasm] + L-Tyrosine [periplasm] ⇌ H+ [cytosol] + L-Tyrosine [cytosol]
   Genes: WP_011179074.1

75. Indole transport via proton symport, irreversible (periplasm)
   H+ [cytosol] + Indole [cytosol] → H+ [periplasm] + Indole [periplasm]
   Genes: (WP_011178955.1 and WP_011179866.1) or (WP_011178955.1 and WP_011179564.1 and WP_011179866.1)

76. Indole transport via proton symport, reversible (periplasm)
   H+ [periplasm] + Indole [periplasm] ⇌ H+ [cytosol] + Indole [cytosol]

Genes: WP_011179584.1, WP_011179574.1, WP_011179558.1, WP_011179559.1, WP_011179560.1, MF1_RS02140, WP_011178967.1, WP_011179173.1, MF1_RS00850, ugpE, WP_011178993.1, WP_011178994.1, WP_011179074.1, WP_011178955.1, WP_011179866.1, WP_011179564.1, WP_011178877.1, WP_011179227.1, WP_011179828.1, WP_011179416.1, WP_034449185.1

Subsystem: Transport, Inner Membrane